GCA_002925905.1 (dienerlab/2026_strain_course): citrate lyase activation
Organism: an organism or community that the file does not name
3 reactions and 8 genes.

reaction | equation | compartment | EC | gene rule | PMID
rxn06694_c0: Acetate:citrate-(pro-3S)-lyase(thiol-form) ligase (AMP-forming) | ATP + Acetate + Citrate (pro-3S)-lyase (thiol form) -> PPi + H+ + AMP + Citrate (pro-3S)-lyase (acetyl form) | cytosol | 6.2.1.22 | PRDB01000001_1_994 or PRDB01000026_1_48 | -
rxn09320_c0: ATP:3'-dephospho-CoA 5-triphosphoribosyltransferase | ATP + Dephospho-CoA <-> Adenine + 2'-(5''-triphosphoribosyl)-3'-dephospho-CoA | cytosol | 2.4.2.52 | PRDB01000001_1_998 or PRDB01000006_1_143 or PRDB01000027_1_4 | -
rxn13787_c0: 1-hydroxyphenazine synthase | H+ + O2 + NADH + phenazine-1-carboxylic acid <-> H2O + CO2 + NAD + 1-hydroxyphenazine | cytosol | 2.8.3.10 | PRDB01000001_1_996 and (PRDB01000001_1_997 or PRDB01000027_1_2) | -

Genes: PRDB01000001_1_994, PRDB01000026_1_48, PRDB01000001_1_998, PRDB01000006_1_143, PRDB01000027_1_4, PRDB01000001_1_996, PRDB01000001_1_997, PRDB01000027_1_2